Folate metabolism in Hafnia alvei FB1
Subsystem of AGORA2 Hafnia alvei FB1, a genome-scale metabolic model of Hafnia alvei FB1, version 2.01. It holds 22 reactions and 17 genes.
Reactions are grouped by the subsystem they have in other AGORA2 strains.

1. 4-amino-4-deoxychorismate synthase (ADCS), EC 2.6.1.85
   chorismate + L-glutamine => 4-amino-4-deoxychorismate + L-glutamate  (cytoplasm)
   Genes: AT03_RS20480 or AT03_RS12110 or AT03_RS11890

2. 4-aminobenzoate synthase (ADCL), EC 4.1.3.38
   4-amino-4-deoxychorismate => 4-Aminobenzoate + proton + Pyruvate  (cytoplasm)
   Genes: AT03_RS12940

3. dihydropteroate synthase (DHPS), EC 2.5.1.15
   2-Amino-4-hydroxy-6-hydroxymethyl-7,8-dihydropteridine + 4-Aminobenzoate => Dihydropteroate + Water  (cytoplasm)
   Genes: AT03_RS03455

4. dihydrofolate synthase (DHFS), EC 6.3.2.12
   ATP + Dihydropteroate + L-glutamate => ADP + 7,8-Dihydrofolate + proton + hydrogenphosphate  (cytoplasm)
   Genes: AT03_RS14910 and AT03_RS14910

5. dihydrofolate reductase (DHFOR2), EC 1.5.1.3
   7,8-Dihydrofolate + Nicotinamide adenine dinucleotide phosphate <=> Folate + Nicotinamide adenine dinucleotide phosphate - reduced  (cytoplasm)
   Genes: AT03_RS10930 or AT03_RS18390

6. Dihydrofolate Reductase (DHFR), EC 1.5.1.3
   7,8-Dihydrofolate + proton + Nicotinamide adenine dinucleotide phosphate - reduced <=> Nicotinamide adenine dinucleotide phosphate + 5,6,7,8-Tetrahydrofolate  (cytoplasm)
   Genes: AT03_RS10930 or AT03_RS18390

7. TetrahydrofolateL-glutamate gamma-ligase (ADP-forming) (FPGS_tm), EC 6.3.2.17
   ATP + L-glutamate + 5,6,7,8-Tetrahydrofolate => ADP + proton + hydrogenphosphate + Tetrahydrofolyl-[Glu](2)  (cytoplasm)
   Genes: AT03_RS14910 and AT03_RS14910

8. Formate-Tetrahydrofolate Ligase (FTHFL), EC 6.3.2.17
   ATP + Formate + 5,6,7,8-Tetrahydrofolate => 10-Formyltetrahydrofolate + ADP + hydrogenphosphate  (cytoplasm)
   Genes: AT03_RS11320

9. Folylpolyglutamate Synthetase (10Fthf) (FPGS7), EC 6.3.2.17
   10-Formyltetrahydrofolate + ATP + 4 L-glutamate => 10-formyltetrahydrofolate-[Glu](5) + ADP + 3 Water + proton + hydrogenphosphate  (cytoplasm)
   Genes: AT03_RS14910 and AT03_RS14910

10. formyltetrahydrofolate deformylase (FTHFD), EC 3.5.1.10
   10-Formyltetrahydrofolate + Water => Formate + proton + 5,6,7,8-Tetrahydrofolate  (cytoplasm)
   Genes: AT03_RS10110

11. Methenyltetrahydrofolate Cyclohydrolase (MTHFC), EC 3.5.4.9
   Water + 5,10-Methenyltetrahydrofolate <=> 10-Formyltetrahydrofolate + proton  (cytoplasm)
   Genes: AT03_RS11320 or (AT03_RS06175 and AT03_RS06175)

12. dihydropteroate synthase (FOLD3), EC 2.5.1.15
   2-Amino-4-hydroxy-6-hydroxymethyl-7,8-dihydropteridine diphosphate + 4-Aminobenzoate => Dihydropteroate + Diphosphate  (cytoplasm)
   Genes: AT03_RS03455

13. alkaline phosphatase (Dihydroneopterin) (AKP1), EC 3.1.3.1
   7,8-dihydroneopterin 3-triphosphate(4-) + 3 Water => Dihydroneopterin + 2 proton + 3 hydrogenphosphate  (cytoplasm)
   Genes: AT03_RS04730

14. dihydroneopterin aldolase (DHNPA), EC 4.1.2.25
   Dihydroneopterin => 2-Amino-4-hydroxy-6-hydroxymethyl-7,8-dihydropteridine + glycolaldehyde  (cytoplasm)
   Genes: AT03_RS03935

15. 2-amino-4-hydroxy-6-hydroxymethyldihydropteridine diphosphokinase (HPPK), EC 2.7.6.3
   2-Amino-4-hydroxy-6-hydroxymethyl-7,8-dihydropteridine + ATP => 2-Amino-4-hydroxy-6-hydroxymethyl-7,8-dihydropteridine diphosphate + AMP + proton  (cytoplasm)
   Genes: AT03_RS17740

16. 5-Formethyltetrahydrofolate Cyclo-Ligase (FTHFCL), EC 6.3.3.2
   5-formyltetrahydrofolate(2-) + ATP => ADP + 5,10-Methenyltetrahydrofolate + hydrogenphosphate  (cytoplasm)
   Genes: AT03_RS04350

17. Methylenetetrahydrofolate Dehydrogenase (NADP) (MTHFD), EC 1.5.1.5
   5,10-Methylenetetrahydrofolate + Nicotinamide adenine dinucleotide phosphate <=> 5,10-Methenyltetrahydrofolate + Nicotinamide adenine dinucleotide phosphate - reduced  (cytoplasm)
   Genes: AT03_RS06175 and AT03_RS06175

18. methylenetetrahydrofolate reductase NADPH2 (METFR), EC 1.5.1.20
   5-Methyltetrahydrofolate + Nicotinamide adenine dinucleotide phosphate <=> 2 proton + 5,10-Methylenetetrahydrofolate + Nicotinamide adenine dinucleotide phosphate - reduced  (cytoplasm)
   Genes: AT03_RS00040

19. GTP 7, 8-8, 9-Dihydrolase (r0120), EC 3.5.4.16
   GTP + Water => Formamidopyrimidine nucleoside triphosphate  (cytoplasm)
   Genes: AT03_RS07460

20. Formamidopyrimidine Nucleoside Triphosphate 7, 8-8, 9-Dihydrolase (r0775), EC 3.5.4.16
   Formamidopyrimidine nucleoside triphosphate + Water => 2,5-Diaminopyrimidine nucleoside triphosphate + Formate + proton  (cytoplasm)
   Genes: AT03_RS07460

21. GTP 7, 8-8, 9-Dihydrolase (r0777), EC 3.5.4.16
   2,5-Diaminopyrimidine nucleoside triphosphate => 2,5-Diamino-6-(5-triphosphoryl-3,4-trihydroxy-2-oxopentyl)- amino-4-oxopyrimidine  (cytoplasm)
   Genes: AT03_RS07460

22. 2-Amino-4-Hydroxy-6- (Erythro-1, 2, 3-Trihydroxypropyl) Dihydropteridine Triphosphate 7, 8-8, 9-Dihydrolase (r0708), EC 3.5.4.16
   7,8-dihydroneopterin 3-triphosphate(4-) + Water => 2,5-Diamino-6-(5-triphosphoryl-3,4-trihydroxy-2-oxopentyl)- amino-4-oxopyrimidine  (cytoplasm)
   Genes: AT03_RS07460